# Glutathione metabolism - Halomonas sp. MS1
KEGG pathway hams00480
Organism: Halomonas sp. MS1 (Prokaryotes > Bacteria > other Gammaproteobacteria > Halomonas)
Genes are placed on KEGG's reference pathway by orthology. The organism may not use every step.
Only part of this genome's gene assignments is listed here.
Class: Metabolism > Metabolism of other amino acids

[Glutathione biosynthesis, glutamate => glutathione (module M00118, complete in this genome)]
1) L-Glutamate => gamma-L-Glutamyl-L-cysteine. ATP + L-Glutamate + L-Cysteine <=> ADP + Orthophosphate + gamma-L-Glutamyl-L-cysteine (R00894, EC 6.3.2.2). Catalysed by glutamate---cysteine ligase: gshA (NF683_20920).
2) gamma-L-Glutamyl-L-cysteine => Glutathione. ATP + gamma-L-Glutamyl-L-cysteine + Glycine <=> ADP + Orthophosphate + Glutathione (R00497, EC 6.3.2.3). Catalysed by glutathione synthase: gshB (NF683_07335).

[Further reactions]
* 5-Oxoproline => L-Glutamate. ATP + 5-Oxoproline + 2 H2O <=> ADP + Orthophosphate + L-Glutamate (R00251, EC 3.5.2.9). Catalysed by 5-oxoprolinase (ATP-hydrolysing) subunit B: pxpB (NF683_04800); 5-oxoprolinase (ATP-hydrolysing) subunit C: NF683_04805.
* NADPH + Glutathione disulfide => NADP+ + Glutathione. 2 Glutathione + NADP+ <=> Glutathione disulfide + NADPH + H+ (R00115, EC 1.8.1.7). Catalysed by glutathione reductase (NADPH): gorA (NF683_17085).
* Cys-Gly => Glycine + L-Cysteine. Cys-Gly + H2O <=> L-Cysteine + Glycine (R00899, EC 3.4.11.2). Catalysed by aminopeptidase N: pepN (NF683_19795).
* R-S-Cysteinylglycine => S-Substituted L-cysteine + Glycine. R-S-Cysteinylglycine + H2O <=> S-Substituted L-cysteine + Glycine (R04951, EC 3.4.11.2). Catalysed by aminopeptidase N: pepN.
* NADP+ => NADPH. beta-D-Glucose 6-phosphate + NADP+ <=> D-Glucono-1,5-lactone 6-phosphate + NADPH + H+ (R02736, EC 1.1.1.363, 1.1.1.49). Catalysed by glucose-6-phosphate 1-dehydrogenase: zwf (NF683_14560).
* Putrescine => Spermidine. S-Adenosylmethioninamine + Putrescine <=> 5'-Methylthioadenosine + Spermidine (R01920, EC 2.5.1.16). Catalysed by spermidine synthase: speE (NF683_06100).
* Cadaverine => Aminopropylcadaverine. S-Adenosylmethioninamine + Cadaverine <=> 5'-Methylthioadenosine + Aminopropylcadaverine (R08359, EC 2.5.1.16). Catalysed by spermidine synthase: speE.

[Modules complete in this genome]
* Glutathione biosynthesis, glutamate => glutathione (M00118)
